Styrene degradation in Mycobacterium tuberculosis H37Rv
Subsystem of Path2Models BMID000000140663, a genome-scale metabolic model of Mycobacterium tuberculosis H37Rv. It holds 2 reactions and 5 genes.
The model assigns no subsystems; reactions are grouped by the KEGG pathway of their KEGG reaction, so a group may be only a fragment of its pathway. Arrows are two-way because the pipeline did not curate directions.

reaction | equation | compartment | EC | gene rule | PMID
2-phenylacetamide amidohydrolase | H(+) + H2O + 2-phenylacetamide ⇌ H(+) + NH4(+) + phenylacetate | intracellular | 3.5.1.4 | amiB2 or amiA2 or amiC or Rv3175 or amiD | -
R05551 | H2O + acrylamide ⇌ acrylate + NH4(+) | intracellular | 3.5.1.4, 3.5.1.49 | amiB2 or amiA2 or amiC or Rv3175 or amiD | -

Genes: amiB2, amiA2, amiC, Rv3175, amiD